Steroid metabolism in Klebsiella pneumoniae subsp pneumoniae KPNIH6
Subsystem of AGORA2 Klebsiella pneumoniae subsp pneumoniae KPNIH6, a genome-scale metabolic model of Klebsiella pneumoniae subsp pneumoniae KPNIH6, version 2.01. It holds 7 reactions and 11 genes.
Reactions are grouped by the subsystem they have in other AGORA2 strains.

- Acetyl-CoA + cortisol ⇌ Coenzyme A + Hydrocortisone acetate in the cytoplasm. Acetyl-CoA:cortisol O-acetyltransferase, encoded by WP_002922426.1.
- 5alpha-Cholestan-3-one + Nicotinamide adenine dinucleotide phosphate ⇌ 4-Cholesten-3-one + proton + Nicotinamide adenine dinucleotide phosphate - reduced in the cytoplasm. 5alpha-cholestan-3-one:NADP+ delta7-oxidoreductase, encoded by WP_004151234.1.
- 25(S)-trihydroxycoprostanoyl-CoA + Nicotinamide adenine dinucleotide ⇌ 3a,7a-Dihydroxy-5b-24-oxocholestanoyl-CoA + proton + Nicotinamide adenine dinucleotide - reduced in the cytoplasm. 3alpha,7alpha,24-trihydroxy-5beta-cholestanoyl-CoA oxidoreductase (NAD), encoded by KPNIH6_RS08010 or KPNIH6_RS23910 or KPNIH6_RS06030 or WP_071526697.1.
- Water + cholesterol ester ⇌ R total 2 position + cholesterol + proton in the cytoplasm. cholesterol ester acylhydrolase, encoded by WP_002914112.1.
- 11-deoxycorticosterone ⇌ 20-Hydroxy-3-oxopregn-4-en-21-al in the cytoplasm. 11-Deoxycorticosterone ketol-isomerase, encoded by WP_002915510.1 or KPNIH6_RS14860.
- 20-hydroxycholesterol + proton + Nicotinamide adenine dinucleotide phosphate - reduced + O2 → 17Alpha,20Alpha-Dihydroxycholesterol + Water + Nicotinamide adenine dinucleotide phosphate in the cytoplasm. 20Alpha-Hydroxycholesterol, Hydrogen-Donor:Oxygen Oxidoreductase (17-Alpha-Hydroxylating) (EC 1.14.99.9), encoded by WP_000105636.1.
- 3beta-hydroxyandrost-5-en-17-one 3-sulfate(1-) + Water → 3beta-hydroxyandrost-5-en-17-one + proton + sulfate in the cytoplasm. Steryl-Sulfatase (EC 3.1.6.2), encoded by KPNIH6_RS23355.